One subsystem of KBase model GCF_000284515.1, a genome-scale metabolic model of Halobacillus halophilus DSM 2266: 18 reactions and 22 genes.
The model file names no subsystems; reactions are grouped by the subsystem or pathway that their identifiers have in BiGG, VMH, KEGG or MetaCyc, so a group may be only a fragment of its pathway.

1. acetyl-CoA:L-serine O-acetyltransferase, EC 2.3.1.30
   Acetyl-CoA + L-Serine -> CoA + O-Acetyl-L-serine  (cytosol)
   Genes: HBHAL_RS00630

2. O3-acetyl-L-serine:hydrogen-sulfide 2-amino-2-carboxyethyltransferase, EC 2.5.1.47, 2.5.1.65
   H2S + O-Acetyl-L-serine -> Acetate + L-Cysteine  (cytosol)
   Genes: HBHAL_RS18495 and HBHAL_RS00480

3. O-Acetyl-L-homoserine succinate-lyase (adding cysteine), EC 2.5.1.48
   L-Cysteine + O-Acetyl-L-homoserine <-> Acetate + H+ + Cystathionine  (cytosol)
   Genes: HBHAL_RS03510 and HBHAL_RS18925

4. L-Cysteine hydrogen-sulfide-lyase (deaminating; pyruvate-forming), EC 4.1.99.1, 4.4.1.1, 4.4.1.28
   H2O + L-Cysteine -> NH3 + Pyruvate + H+ + H2S  (cytosol)
   Genes: HBHAL_RS05065 or (HBHAL_RS14105 and HBHAL_RS03505)

5. O4-succinyl-L-homoserine:hydrogen sulfide S-(3-amino-3-carboxypropyl)transferase, EC 2.5.1.-, 2.5.1.48
   H2S + O-Succinyl-L-homoserine -> Succinate + Homocysteine  (cytosol)
   Genes: HBHAL_RS18395 and HBHAL_RS01595

6. 5-Methyltetrahydrofolate:L-homocysteine S-methyltransferase, EC 2.1.1.13
   Homocysteine + 5-Methyltetrahydrofolate -> L-Methionine + Tetrahydrofolate  (cytosol)

7. ATP:L-methionine S-adenosyltransferase, EC 2.5.1.6
   H2O + ATP + L-Methionine -> Phosphate + PPi + S-Adenosyl-L-methionine + H+  (cytosol)
   Genes: HBHAL_RS13945

8. S-Adenosyl-L-methionine:DNA (cytosine-5-)-methyltransferase, EC 2.1.1.37
   S-Adenosyl-L-methionine + DNA cytosine -> S-Adenosyl-homocysteine + H+ + DNA 5-methylcytosine  (cytosol)
   Genes: HBHAL_RS05050

9. S-Adenosyl-L-homocysteine homocysteinylribohydrolase, EC 3.2.2.9
   H2O + S-Adenosyl-homocysteine <-> Adenine + S-Ribosylhomocysteine  (cytosol)
   Genes: HBHAL_RS07185 and HBHAL_RS12720

10. Methylthioadenosine methylthioribohydrolase, EC 3.2.2.16, 3.2.2.9
   H2O + 5-Methylthioadenosine <-> Adenine + 5-Methylthio-D-ribose  (cytosol)
   Genes: HBHAL_RS07185 and HBHAL_RS12720

11. S-adenosyl-L-methionine carboxy-lyase [(5-deoxy-5-adenosyl)(3-aminopropyl)methylsulfonium-forming], EC 4.1.1.50
   S-Adenosyl-L-methionine + H+ -> CO2 + S-Adenosylmethioninamine  (cytosol)
   Genes: HBHAL_RS13440

12. S-Adenosylmethioninamine:putrescine 3-aminopropyltransferase, EC 2.5.1.16
   Putrescine + S-Adenosylmethioninamine -> H+ + 5-Methylthioadenosine + Spermidine  (cytosol)
   Genes: HBHAL_RS17655 and HBHAL_RS13575

13. L-methionine:oxidized-thioredoxin S-oxidoreductase, EC 1.8.4.13, 1.8.4.14
   H2O + L-Methionine + trdox <-> L-Methionine S-oxide + trdrd  (cytosol)
   Genes: HBHAL_RS04550 and HBHAL_RS10795 and HBHAL_RS03905

14. O-acetyl-L-homoserine acetate-lyase (L-homocysteine forming)
   H2S2O3 + O-Acetyl-L-homoserine + trdrd -> Acetate + H+ + Sulfite + Homocysteine + trdox  (cytosol)
   Genes: HBHAL_RS18395 and HBHAL_RS01595

15. 2-keto-4-methylthiobutyrate transamination, EC 2.6.1.5, 2.6.1.57
   L-Glutamate + 4-methylthio 2-oxobutyrate <-> 2-Oxoglutarate + L-Methionine  (cytosol)
   Genes: HBHAL_RS01720

16. O-acetyl-L-homoserine:hydrogen sulfide S-(3-amino-3-carboxypropyl)transferase, EC 2.5.1.49, 4.2.99.10
   H2S + O-Acetyl-L-homoserine -> Acetate + Homocysteine  (cytosol)
   Genes: HBHAL_RS18395 and HBHAL_RS01595

17. O-Succinyl-L-homoserine succinate-lyase (deaminating; 2-oxobutanoate-forming), EC 2.5.1.48, 4.3.1.-
   H2O + O-Succinyl-L-homoserine -> NH3 + Succinate + H+ + 2-Oxobutyrate  (cytosol)
   Genes: HBHAL_RS03510 and HBHAL_RS18925

18. Acetyl-CoA:L-homoserine O-acetyltransferase, EC 2.3.1.31
   Acetyl-CoA + L-Homoserine -> CoA + O-Acetyl-L-homoserine  (cytosol)
   Genes: HBHAL_RS18400

Subsystem: Cysteine and methionine metabolism